Cardiolipin Biosynthesis CL(15:0/15:0/a-21:0/a-25:0) (SMP0204538)

Organism: Homo sapiens
Category: Metabolite Pathway / Metabolic

Summary:
Cardiolipin (CL) is an important component of the inner mitochondrial membrane where it constitutes about 20% of the total lipid composition. It is essential for the optimal function of numerous enzymes that are involved in mitochondrial energy metabolism (Wikipedia). Cardiolipin biosynthesis occurs mainly in the mitochondria, but there also exists an alternative synthesis route for CDP-diacylglycerol that takes place in the endoplasmic reticulum. This second route may supplement this pathway. All membrane-localized enzymes are coloured dark green in the image. First, dihydroxyacetone phosphate (or glycerone phosphate) from glycolysis is used by the cytosolic enzyme glycerol-3-phosphate dehydrogenase [NAD(+)] to synthesize sn-glycerol 3-phosphate. Second, the mitochondrial outer membrane enzyme glycerol-3-phosphate acyltransferase esterifies an acyl-group to the sn-1 position of sn-glycerol 3-phosphate to form 1-acyl-sn-glycerol 3-phosphate (lysophosphatidic acid or LPA). Third, the enzyme 1-acyl-sn-glycerol-3-phosphate acyltransferase converts LPA into phosphatidic acid (PA or 1,2-diacyl-sn-glycerol 3-phosphate) by esterifying an acyl-group to the sn-2 position of the glycerol backbone. PA is then transferred to the inner mitochondrial membrane to continue cardiolipin synthesis. Fourth, magnesium-dependent phosphatidate cytidylyltransferase catalyzes the conversion of PA into CDP-diacylglycerol. Fifth, CDP-diacylglycerol--glycerol-3-phosphate 3-phosphatidyltransferase synthesizes phosphatidylglycerophosphate (PGP). Sixth, phosphatidylglycerophosphatase and protein-tyrosine phosphatase dephosphorylates PGP to form phosphatidylglycerol (PG). Last, cardiolipin synthase catalyzes the synthesis of cardiolipin by transferring a phosphatidyl group from a second CDP-diacylglycerol to PG. It requires a divalent metal cation cofactor.

Proteins:
Glycerol-3-phosphate dehydrogenase [NAD(+)], cytoplasmic (GPD1, P21695); 1-Acyl-sn-glycerol-3-phosphate acyltransferase epsilon (AGPAT5, Q9NUQ2); Phosphatidate cytidylyltransferase 2 (CDS2, O95674); CDP-diacylglycerol--glycerol-3-phosphate 3-phosphatidyltransferase, mitochondrial (PGS1, Q32NB8); Phosphatidylglycerophosphatase and protein-tyrosine phosphatase 1 (PTPMT1, Q8WUK0); Cardiolipin synthase (CRLS1, Q9UJA2); Glycerol-3-phosphate acyltransferase

Genes in the diagram:
GPAM

Metabolites:
CDP-DG(15:0/15:0); CDP-DG(a-21:0/a-25:0); Coenzyme A; Cytidine monophosphate; Cytidine triphosphate; Dihydroxyacetone phosphate; Glycerol 3-phosphate; Hydrogen Ion; LysoPA(15:0/0:0); NAD; NADH; PA(15:0/15:0); Pentadecanoyl-CoA; PG(16:0/16:0); PGP(15:0/15:0); Phosphate; Pyrophosphate; Water

Reactions among these elements:
1. Dihydroxyacetone phosphate + NADH => Glycerol 3-phosphate + NAD; catalyst: Glycerol-3-phosphate dehydrogenase [NAD(+)], cytoplasmic (GPD1)
2. CDP-DG(15:0/15:0) + Glycerol 3-phosphate => PGP(15:0/15:0) + Cytidine monophosphate; catalyst: CDP-diacylglycerol--glycerol-3-phosphate 3-phosphatidyltransferase, mitochondrial
3. Pentadecanoyl-CoA + Glycerol 3-phosphate => Coenzyme A + LysoPA(15:0/0:0); catalyst: Glycerol-3-phosphate acyltransferase (GPAM), glycerol-3-phosphate acyltransferase
4. LysoPA(15:0/0:0) + Pentadecanoyl-CoA => Coenzyme A + PA(15:0/15:0); catalyst: 1-Acyl-sn-glycerol-3-phosphate acyltransferase epsilon

References:
PMID 16678169, PMID 21173190, PMID 22409430, PMID 18238778, PMID 16460752, PMID 24549054, PMID 7772607, PMID 14702039, PMID 17974005